One subsystem of AGORA2 Helicobacter pylori R038b, a genome-scale metabolic model of Helicobacter pylori R038b, version 2.01: 3 reactions and 2 genes.
Reactions are grouped by the subsystem they have in other AGORA2 strains.

- Dimethylallyl diphosphate + Isopentenyl diphosphate → Geranyl diphosphate + Diphosphate in the cytoplasm. Dimethylallyltranstransferase (EC 2.5.1.1), encoded by unknown genes and OUM_RS07670 and unknown gene.
- Geranyl diphosphate + Isopentenyl diphosphate → Farnesyl diphosphate + Diphosphate in the cytoplasm. Geranyltranstransferase (EC 2.5.1.10), encoded by unknown genes and OUM_RS07670) or OUM_RS07670.
- Farnesyl diphosphate + Isopentenyl diphosphate → Diphosphate + trans,trans,cis-Geranylgeranyl diphosphate in the cytoplasm. Farnesyltranstransferase (Trans, Trans, Cis-Geranylgeranyl Diphosphate-Generating) (EC 2.5.1.-), encoded by OUM_RS08765.

Subsystem: Cholesterol metabolism